# Cardiolipin Biosynthesis CL(i-12:0/i-22:0/a-13:0/a-21:0) (SMP0054316, PW055224)

Organism: Homo sapiens
Category: Disease

## Description
Cardiolipin (CL) is an important component of the inner mitochondrial membrane where it constitutes about 20% of the total lipid composition. It is essential for the optimal function of numerous enzymes that are involved in mitochondrial energy metabolism. (Wikipedia) Cardiolipin biosynthesis occurs mainly in the mitochondria, but there also exists an alternative synthesis route for CDP-diacylglycerol that takes place in the endoplasmic reticulum. This second route may supplement this pathway. All membrane-localized enzymes are coloured dark green in the image. First, dihydroxyacetone phosphate (or glycerone phosphate) from glycolysis is used by the cytosolic enzyme glycerol-3-phosphate dehydrogenase [NAD(+)] to synthesize sn-glycerol 3-phosphate. Second, the mitochondrial outer membrane enzyme glycerol-3-phosphate acyltransferase esterifies an acyl-group to the sn-1 position of sn-glycerol 3-phosphate to form 1-acyl-sn-glycerol 3-phosphate (lysophosphatidic acid or LPA). Third, the enzyme 1-acyl-sn-glycerol-3-phosphate acyltransferase converts LPA into phosphatidic acid (PA or 1,2-diacyl-sn-glycerol 3-phosphate) by esterifying an acyl-group to the sn-2 position of the glycerol backbone. PA is then transferred to the inner mitochondrial membrane to continue cardiolipin synthesis. Fourth, magnesium-dependent phosphatidate cytidylyltransferase catalyzes the conversion of PA into CDP-diacylglycerol. Fifth, CDP-diacylglycerol--glycerol-3-phosphate 3-phosphatidyltransferase synthesizes phosphatidylglycerophosphate (PGP). Sixth, phosphatidylglycerophosphatase and protein-tyrosine phosphatase dephosphorylates PGP to form phosphatidylglycerol (PG). Last, cardiolipin synthase catalyzes the synthesis of cardiolipin by transferring a phosphatidyl group from a second CDP-diacylglycerol to PG. It requires a divalent metal cation cofactor. Newly synthesized cardiolipins undergo remodeling, a process carried out by the enzyme tafazzin. A mutated tafazzin gene disrupts this post-synthetic remodeling and causes Barth syndrome (BTHS), an X-linked human disease (PMID: 16973164). BTHS patients seem to lack acyl specificity and consequently, many potential cardiolipin species can exist (PMID: 16226238).

## Steps
1. NADH + Dihydroxyacetone phosphate + Hydrogen Ion => NAD + Glycerol 3-phosphate; catalysed by Glycerol-3-phosphate dehydrogenase [NAD(+)], cytoplasmic (GPD1)
2. Isododecanoyl-CoA + Glycerol 3-phosphate => Coenzyme A + LPA(i-12:0/0:0); catalysed by Glycerol-3-phosphate acyltransferase 1, mitochondrial (GPAM)
3. LPA(i-12:0/0:0) + Isodocosanoyl-CoA => Coenzyme A + PA(i-12:0/i-22:0); catalysed by 1-acyl-sn-glycerol-3-phosphate acyltransferase epsilon (AGPAT5)
4. PA(i-12:0/i-22:0) + Cytidine triphosphate => CDP-DG(i-12:0/i-22:0) + Pyrophosphate; catalysed by Phosphatidate cytidylyltransferase 2 (CDS2); EC 2.7.7.41
5. CDP-DG(i-12:0/i-22:0) + Glycerol 3-phosphate => Cytidine monophosphate + PGP(i-12:0/i-22:0); catalysed by CDP-diacylglycerol--glycerol-3-phosphate 3-phosphatidyltransferase, mitochondrial (PGS1); EC 2.7.8.5
6. Water + PGP(i-12:0/i-22:0) => PG(i-12:0/i-22:0) + Phosphate; catalysed by Phosphatidylglycerophosphatase and protein-tyrosine phosphatase 1 (PTPMT1)
7. PG(i-12:0/i-22:0) + CDP-DG(a-13:0/a-21:0) => Cytidine monophosphate + CL(i-12:0/i-22:0/a-13:0/a-21:0); catalysed by Cardiolipin synthase (CRLS1)

## Linked pathways
Glycolysis via Dihydroxyacetone phosphate

## Proteins
Phosphatidate cytidylyltransferase 2 (CDS2, O95674); Cardiolipin synthase (CRLS1, Q9UJA2); CDP-diacylglycerol--glycerol-3-phosphate 3-phosphatidyltransferase, mitochondrial (PGS1, Q32NB8); Glycerol-3-phosphate acyltransferase 1, mitochondrial (GPAM, Q9HCL2); Glycerol-3-phosphate dehydrogenase [NAD(+)], cytoplasmic (GPD1, P21695); Phosphatidylglycerophosphatase and protein-tyrosine phosphatase 1 (PTPMT1, Q8WUK0); 1-acyl-sn-glycerol-3-phosphate acyltransferase epsilon (AGPAT5, Q9NUQ2)

## Metabolites
CDP-DG(a-13:0/a-21:0); CDP-DG(i-12:0/i-22:0); CL(i-12:0/i-22:0/a-13:0/a-21:0); Coenzyme A; Cytidine monophosphate; Cytidine triphosphate; Dihydroxyacetone phosphate; Glycerol 3-phosphate; Hydrogen Ion; Isodocosanoyl-CoA; Isododecanoyl-CoA; LPA(i-12:0/0:0); NAD; NADH; PA(i-12:0/i-22:0); PG(i-12:0/i-22:0); PGP(i-12:0/i-22:0); Phosphate; Pyrophosphate; Water

## References
PMID 16678169, PMID 21173190, PMID 22409430, PMID 18238778, PMID 16460752, PMID 24549054, PMID 7772607, PMID 14702039, PMID 17974005